Glycolysis / Gluconeogenesis - Acinetobacter sp. Ac-14
KEGG pathway acic00010
Organism: Acinetobacter sp. Ac-14 (Prokaryotes > Bacteria > other Gammaproteobacteria > Acinetobacter)
Derived from the reference map by orthology, which does not show that the pathway is active here.
Only part of this genome's gene assignments is listed here.
Class: Metabolism > Carbohydrate metabolism

Glycolysis is the process of converting glucose into pyruvate and generating small amounts of ATP (energy) and NADH (reducing power). It is a central pathway that produces important precursor metabolites: six-carbon compounds of glucose-6P and fructose-6P and three-carbon compounds of glycerone-P, glyceraldehyde-3P, glycerate-3P, phosphoenolpyruvate, and pyruvate. Acetyl-CoA, another important precursor metabolite, is produced by oxidative decarboxylation of pyruvate. When the enzyme genes of this pathway are examined in completely sequenced genomes, the reaction steps of three-carbon compounds from glycerone-P to pyruvate form a conserved core module, which is found in almost all organisms and which sometimes contains operon structures in bacterial genomes. Gluconeogenesis is a synthesis pathway of glucose from noncarbohydrate precursors. It is essentially a reversal of glycolysis with minor variations of alternative paths.

## Reactions
alpha-D-Glucose 6-phosphate <=> D-Fructose 6-phosphate (R13199, EC 5.3.1.9). Catalysed by glucose-6-phosphate isomerase: pgi (IOD65_00505).
2-Phospho-D-glycerate <=> Phosphoenolpyruvate. 2-Phospho-D-glycerate <=> Phosphoenolpyruvate + H2O (R00658, EC 4.2.1.11). Catalysed by enolase 1/2/3: eno (IOD65_09085).
Pyruvate + Thiamin diphosphate => 2-(alpha-Hydroxyethyl)thiamine diphosphate. Pyruvate + Thiamin diphosphate <=> 2-(alpha-Hydroxyethyl)thiamine diphosphate + CO2 (R00014, EC 1.2.4.1). Catalysed by pyruvate dehydrogenase E1 component: aceE (IOD65_01790).
2-(alpha-Hydroxyethyl)thiamine diphosphate + Enzyme N6-(lipoyl)lysine <=> [Dihydrolipoyllysine-residue acetyltransferase] S-acetyldihydrolipoyllysine + Thiamin diphosphate (R03270, EC 1.2.4.1). Catalysed by pyruvate dehydrogenase E1 component: aceE.
alpha-D-Glucose <=> beta-D-Glucose (R01602, EC 5.1.3.3). Catalysed by aldose 1-epimerase: IOD65_14815.
alpha-D-Glucose 6-phosphate <=> beta-D-Glucose 6-phosphate (R02739, EC 5.3.1.9). Catalysed by glucose-6-phosphate isomerase: pgi.
alpha-D-Glucose 6-phosphate <=> beta-D-Fructose 6-phosphate (R02740, EC 5.3.1.9). Catalysed by glucose-6-phosphate isomerase: pgi.
Pyruvate <=> Phosphoenolpyruvate. ATP + Pyruvate + H2O <=> AMP + Phosphoenolpyruvate + Orthophosphate (R00199, EC 2.7.9.2). Catalysed by pyruvate, water dikinase: ppsA (IOD65_07680).
Acetate => Acetyl-CoA. ATP + Acetate + CoA <=> AMP + Diphosphate + Acetyl-CoA (R00235, EC 6.2.1.1). Catalysed by acetyl-CoA synthetase: acs (IOD65_01880).
Ethanol <=> Acetaldehyde. Ethanol + NAD+ <=> Acetaldehyde + NADH + H+ (R00754, EC 1.1.1.1). Catalysed by alcohol dehydrogenase: IOD65_08315.

## Modules complete in this genome
Gluconeogenesis, oxaloacetate => fructose-6P (M00003)
